. (ModelSEED/MicrobiomeNotebooks): Carbon fixation in photosynthetic organisms
Organism: Veillonella dispar ATCC 17748
3 reactions and 4 genes.
The model file names no subsystems; reactions are grouped by the subsystem or pathway that their identifiers have in BiGG, VMH, KEGG or MetaCyc, so a group may be only a fragment of its pathway.

reaction | equation | compartment | EC | gene rule | PMID
rxn01334_c0: Sedoheptulose 1,7-bisphosphate D-glyceraldehyde-3-phosphate-lyase | Sedoheptulose 1,7-bisphosphate <-> Glycerone-phosphate + D-Erythrose4-phosphate | cytosol | 4.1.2.-, 4.1.2.13 | NBPJEL_03660 | -
rxn00785_c0: D-Fructose 6-phosphate:D-glyceraldehyde-3-phosphate glycolaldehyde transferase | D-fructose-6-phosphate + Glyceraldehyde3-phosphate <-> D-Xylulose5-phosphate + D-Erythrose4-phosphate | cytosol | 2.2.1.1 | NBPJEL_05650 or NBPJEL_05650 or NBPJEL_05655 | -
rxn00018_c0: 3-phospho-D-glycerate carboxy-lyase (dimerizing; D-ribulose-1,5-bisphosphate-forming) | H2O + CO2 + D-Ribulose 1,5-bisphosphate <-> 2 H+ + 2 3-Phosphoglycerate | cytosol | 4.1.1.39 | NBPJEL_03025 | -

Genes: NBPJEL_03660, NBPJEL_03025, NBPJEL_05650, NBPJEL_05655